Fatty acid biosynthesis in Prevotella sp. CAG:1320 (metagenomic species pangenome msp_1045)
Subsystem of Gut microbiome atlas model msp_1045, a genome-scale metabolic model of Prevotella sp. CAG:1320 (metagenomic species pangenome msp_1045). It holds 47 reactions.
The model file names no subsystems; reactions are grouped by the subsystem or pathway that their identifiers have in BiGG, VMH, KEGG or MetaCyc, so a group may be only a fragment of its pathway.

- ATP + Acetyl-CoA + H2CO3 <-> ADP + Phosphate + H+ + Malonyl-CoA in the cytosol. Acetyl-CoA:carbon-dioxide ligase (ADP-forming) (EC 6.4.1.2), no gene assigned.
- Malonyl-CoA + ACP <-> CoA + Malonyl-acyl-carrierprotein- in the cytosol. malonyl-ACP:[acyl-carrier-protein] transferase (EC 2.3.1.0, 2.3.1.39, 2.3.1.85, 2.3.1.86), no gene assigned.
- H+ + Octanoyl-ACP + Malonyl-acyl-carrierprotein- -> CO2 + 3-oxodecanoyl-acp + ACP in the cytosol. Octanoyl-[acyl-carrier protein]:malonyl-[acyl-carrier-protein] (EC 2.3.1.41, 2.3.1.85, 2.3.1.86, 2.3.1.179, 2.3.1.180), no gene assigned.
- NADPH + H+ + 3-oxodecanoyl-acp -> NADP + (R)-3-Hydroxydecanoyl-[acyl-carrier protein] in the cytosol. (3R)-3-Hydroxydecanoyl-[acyl-carrier-protein]:NADP+ oxidoreductase (EC 1.1.1.100, 2.3.1.85, 2.3.1.86), no gene assigned.
- (R)-3-Hydroxydecanoyl-[acyl-carrier protein] <-> H2O + (2E)-Decenoyl-[acp] in the cytosol. (3R)-3-Hydroxybutanoyl-[acyl-carrier-protein] hydro-lyase (EC 2.3.1.85, 2.3.1.86, 4.2.1.58, 4.2.1.60, 4.2.1.61), no gene assigned.
- NADH + H+ + (2E)-Decenoyl-[acp] -> NAD + Decanoyl-ACP in the cytosol. Decanoyl-[acyl-carrier protein]:malonyl-CoA (EC 1.3.1.9, 2.3.1.86), no gene assigned.
- H+ + Decanoyl-ACP + Malonyl-acyl-carrierprotein- -> CO2 + 3-oxododecanoyl-acp + ACP in the cytosol. Decanoyl-[acyl-carrier protein]:malonyl-[acyl-carrier-protein] (EC 2.3.1.41, 2.3.1.85, 2.3.1.86, 2.3.1.179, 2.3.1.180), no gene assigned.
- NADPH + H+ + 3-oxododecanoyl-acp -> NADP + D-3-Hydroxydodecanoyl-[acp] in the cytosol. (3R)-3-Hydroxydodecanoyl-[acyl-carrier-protein]:NADP+ oxidoreductase (EC 1.1.1.100, 2.3.1.85, 2.3.1.86), no gene assigned.
- D-3-Hydroxydodecanoyl-[acp] <-> H2O + (2E)-Dodecenoyl-[acp] in the cytosol. (3R)-3-Hydroxybutanoyl-[acyl-carrier-protein] hydro-lyase (EC 2.3.1.85, 2.3.1.86, 4.2.1.58, 4.2.1.60, 4.2.1.61), no gene assigned.
- NADH + H+ + (2E)-Dodecenoyl-[acp] -> NAD + Dodecanoyl-ACP in the cytosol. Dodecanoyl-[acyl-carrier protein]:malonyl-CoA (EC 1.3.1.9, 2.3.1.86), no gene assigned.
- H+ + Dodecanoyl-ACP + Malonyl-acyl-carrierprotein- -> CO2 + 3-oxotetradecanoyl-acp + ACP in the cytosol. dodecanoyl-[acyl-carrier-protein]:malonyl-[acyl-carrier-protein] (EC 2.3.1.41, 2.3.1.85, 2.3.1.86, 2.3.1.179, 2.3.1.180), no gene assigned.
- NADPH + H+ + 3-oxotetradecanoyl-acp -> NADP + HMA in the cytosol. (3R)-3-Hydroxytetradecanoyl-[acyl-carrier-protein]:NADP+ (EC 1.1.1.100, 2.3.1.85, 2.3.1.86), no gene assigned.
- HMA <-> H2O + (2E)-Tetradecenoyl-[acp] in the cytosol. (3R)-3-Hydroxypalmitoyl-[acyl-carrier-protein] hydro-lyase (EC 2.3.1.85, 2.3.1.86, 4.2.1.61), no gene assigned.
- NADH + H+ + (2E)-Tetradecenoyl-[acp] -> NAD + Myristoyl-ACP in the cytosol. Tetradecanoyl-[acyl-carrier protein]:malonyl-CoA (EC 1.3.1.9, 2.3.1.86), no gene assigned.
- H+ + Myristoyl-ACP + Malonyl-acyl-carrierprotein- -> CO2 + 3-oxohexadecanoyl-acp + ACP in the cytosol. Tetradecanoyl-[acyl-carrier protein]:malonyl-[acyl-carrier-protein] (EC 2.3.1.41, 2.3.1.85, 2.3.1.86, 2.3.1.179, 2.3.1.180), no gene assigned.
- NADPH + H+ + 3-oxohexadecanoyl-acp -> NADP + R-3-hydroxypalmitoyl-acyl-carrierprotein- in the cytosol. (3R)-3-Hydroxypalmitoyl-[acyl-carrier-protein]:NADP+ oxidoreductase (EC 1.1.1.100, 2.3.1.85, 2.3.1.86), no gene assigned.
- R-3-hydroxypalmitoyl-acyl-carrierprotein- <-> H2O + (2E)-Hexadecenoyl-[acp] in the cytosol. (3R)-3-Hydroxypalmitoyl-[acyl-carrier-protein] hydro-lyase (EC 2.3.1.85, 2.3.1.86, 4.2.1.61), no gene assigned.
- NADH + H+ + (2E)-Hexadecenoyl-[acp] -> NAD + hexadecanoyl-acp in the cytosol. Hexadecanoyl-[acyl-carrier protein]:malonyl-CoA (EC 1.3.1.9, 2.3.1.86), no gene assigned.
- H2O + hexadecanoyl-acp -> H+ + Palmitate + ACP in the cytosol. Oleoyl-[acyl-carrier-protein] hydrolase (EC 2.3.1.85, 3.1.2.14), no gene assigned.
- ATP + CoA + H+ + Palmitate -> PPi + AMP + Palmitoyl-CoA in the cytosol. Palmitate:CoA ligase (AMP-forming) (EC 6.2.1.3), no gene assigned.
- NADPH + H+ + (2E)-Hexadecenoyl-[acp] -> NADP + hexadecanoyl-acp in the cytosol. Hexadecanoyl-[acyl-carrier protein:malonyl-CoA (EC 1.3.1.10, 2.3.1.85), no gene assigned.
- H2O + Myristoyl-ACP -> H+ + Myristic acid + ACP in the cytosol. fatty-acyl-ACP hydrolase (EC 3.1.2.14), no gene assigned.
- NADPH + H+ + (2E)-Tetradecenoyl-[acp] -> NADP + Myristoyl-ACP in the cytosol. Tetradecanoyl-[acyl-carrier protein]:malonyl-CoA (EC 1.3.1.10, 2.3.1.85), no gene assigned.
- H2O + Dodecanoyl-ACP -> H+ + ddca + ACP in the cytosol. Dodecanoyl-[acyl-carrier-protein] hydrolase (EC 3.1.2.21, 3.1.2.14), no gene assigned.
- NADPH + H+ + (2E)-Dodecenoyl-[acp] -> NADP + Dodecanoyl-ACP in the cytosol. Dodecanoyl-[acyl-carrier protein]: malonyl-CoA (EC 1.3.1.10, 2.3.1.85), no gene assigned.
- H2O + Decanoyl-ACP -> H+ + Decanoate + ACP in the cytosol. fatty-acyl-ACP hydrolase (EC 3.1.2.14, 3.1.2.-), no gene assigned.
- NADPH + H+ + (2E)-Decenoyl-[acp] -> NADP + Decanoyl-ACP in the cytosol. Decanoyl-[acyl-carrier protein]:malonyl-CoA (EC 1.3.1.10, 2.3.1.85), no gene assigned.
- H+ + Butyryl-ACP + Malonyl-acyl-carrierprotein- -> CO2 + 3-Oxohexanoyl-[acp] + ACP in the cytosol. butyryl-[acyl-carrier protein]:malonyl-[acyl-carrier-protein] (EC 2.3.1.41, 2.3.1.85, 2.3.1.86, 2.3.1.179, 2.3.1.180), no gene assigned.
- NADPH + H+ + 3-Oxohexanoyl-[acp] -> NADP + D-3-Hydroxyhexanoyl-[acp] in the cytosol. (3R)-3-Hydroxyhexanoyl-[acyl-carrier-protein]:NADP+ oxidoreductase (EC 1.1.1.100, 2.3.1.85, 2.3.1.86), no gene assigned.
- D-3-Hydroxyhexanoyl-[acp] <-> H2O + (2E)-Hexenoyl-[acp] in the cytosol. (3R)-3-Hydroxybutanoyl-[acyl-carrier-protein] hydro-lyase (EC 2.3.1.85, 2.3.1.86, 4.2.1.58), no gene assigned.
- NADH + H+ + (2E)-Hexenoyl-[acp] -> NAD + Hexanoyl-ACP in the cytosol. Hexanoyl-[acyl-carrier protein]:malonyl-CoA (EC 1.3.1.9, 2.3.1.86), no gene assigned.
- H+ + Hexanoyl-ACP + Malonyl-acyl-carrierprotein- -> CO2 + 3-oxooctanoyl-acp + ACP in the cytosol. hexanoyl-[acyl-carrier protein]:malonyl-[acyl-carrier-protein] (EC 2.3.1.41, 2.3.1.85, 2.3.1.86, 2.3.1.179, 2.3.1.180), no gene assigned.
- NADPH + H+ + 3-oxooctanoyl-acp -> NADP + (R)-3-Hydroxyoctanoyl-[acyl-carrier protein] in the cytosol. (3R)-3-Hydroxyoctanoyl-[acyl-carrier-protein]:NADP+ oxidoreductase (EC 1.1.1.100, 2.3.1.85, 2.3.1.86), no gene assigned.
- (R)-3-Hydroxyoctanoyl-[acyl-carrier protein] <-> H2O + (2E)-Octenoyl-[acp] in the cytosol. (3R)-3-Hydroxybutanoyl-[acyl-carrier-protein] hydro-lyase (EC 2.3.1.85, 2.3.1.86, 4.2.1.58, 4.2.1.59, 4.2.1.61), no gene assigned.
- NADH + H+ + (2E)-Octenoyl-[acp] -> NAD + Octanoyl-ACP in the cytosol. Octanoyl-[acyl-carrier protein]:malonyl-CoA (EC 1.3.1.9, 2.3.1.86), no gene assigned.
- H2O + Octanoyl-ACP -> H+ + octanoate + ACP in the cytosol. fatty-acyl-ACP hydrolase (EC 3.1.2.14, 3.1.2.-), no gene assigned.
- NADPH + H+ + (2E)-Octenoyl-[acp] -> NADP + Octanoyl-ACP in the cytosol. Octanoyl-[acyl-carrier protein]:malonyl-CoA (EC 1.3.1.10, 2.3.1.85), no gene assigned.
- NADPH + H+ + (2E)-Hexenoyl-[acp] -> NADP + Hexanoyl-ACP in the cytosol. Hexanoyl-[acyl-carrier protein]:oxoacyl- and enoyl-reducing and (EC 1.3.1.10, 2.3.1.85), no gene assigned.
- H+ + Malonyl-acyl-carrierprotein- + Acetyl-ACP -> CO2 + Acetoacetyl-ACP + ACP in the cytosol. Acyl-[acyl-carrier-protein]:malonyl-[acyl-carrier-protein] (EC 2.3.1.41, 2.3.1.85, 2.3.1.86, 2.3.1.179, 2.3.1.180), no gene assigned.
- NADP + (R)-3-Hydroxybutanoyl-[acyl-carrier protein] <-> NADPH + H+ + Acetoacetyl-ACP in the cytosol. (3R)-3-Hydroxybutanoyl-[acyl-carrier protein]:NADP+ oxidoreductase (EC 1.1.1.100, 2.3.1.85, 2.3.1.86), no gene assigned.
- (R)-3-Hydroxybutanoyl-[acyl-carrier protein] <-> H2O + But-2-enoyl-[acyl-carrier protein] in the cytosol. (3R)-3-Hydroxybutanoyl-[acyl-carrier-protein] hydro-lyase (EC 4.2.1.58), no gene assigned.
- NADH + H+ + But-2-enoyl-[acyl-carrier protein] -> NAD + Butyryl-ACP in the cytosol. Butyryl-[acyl-carrier protein]:malonyl-CoA (EC 1.3.1.9, 2.3.1.86), no gene assigned.
- NADPH + H+ + But-2-enoyl-[acyl-carrier protein] -> NADP + Butyryl-ACP in the cytosol. Butyryl-[acyl-carrier protein]:malonyl-CoA (EC 1.3.1.10), no gene assigned.
- NADPH + H+ + 3-Oxostearoyl-[acp] -> NADP + 3-Hydroxystearoyl-[acp] in the cytosol. 3oxoacyl-acp reductase (c18:0) (EC 1.1.1.100), no gene assigned.
- H2O + (2E)-Octadecenoyl-[acp] -> 3-Hydroxystearoyl-[acp] in the cytosol. 3hydroxyacyl-acp dehydratase (c18:0) (EC 4.2.1.-), no gene assigned.
- NADH + H+ + (2E)-Octadecenoyl-[acp] -> NAD + Stearoyl-[acyl-carrier protein] in the cytosol. rxn07579 (EC 1.3.1.-), no gene assigned.
- H2O + Octadecanoyl-ACP -> H+ + ocdca + ACP in the cytosol. fatty-acyl-ACP hydrolase (EC 3.1.2.14), no gene assigned.